Benzoate degradation - Halorubrum sp. CBA1229
KEGG pathway halq00362
Organism: Halorubrum sp. CBA1229 (Prokaryotes > Archaea > Methanobacteriota > Halorubrum)
Genes are placed on KEGG's reference pathway by orthology. The organism may not use every step.
Class: Metabolism > Xenobiotics biodegradation and metabolism

[Reactions]
2-Oxo-2,3-dihydrofuran-5-acetate => 3-Oxoadipate. 2-Oxo-2,3-dihydrofuran-5-acetate + H2O <=> 3-Oxoadipate (R02991, EC 3.1.1.24). Catalysed by 3-oxoadipate enol-lactonase: Hrr1229_008910.
Catechol => 2-Hydroxymuconate semialdehyde. Catechol + Oxygen <=> 2-Hydroxymuconate semialdehyde (R00816, EC 1.13.11.2). Catalysed by catechol 2,3-dioxygenase: Hrr1229_004225.
3-Oxoadipyl-CoA => Succinyl-CoA + Acetyl-CoA. Succinyl-CoA + Acetyl-CoA <=> CoA + 3-Oxoadipyl-CoA (R00829, EC 2.3.1.16). Catalysed by acetyl-CoA acyltransferase: Hrr1229_010155.
3-Oxopimeloyl-CoA => Glutaryl-CoA. 3-Oxopimeloyl-CoA + CoA <=> Glutaryl-CoA + Acetyl-CoA (R05586, EC 2.3.1.16). Catalysed by acetyl-CoA acyltransferase: Hrr1229_010155.
Glutaryl-CoA => Crotonoyl-CoA. Glutaryl-CoA + Electron-transferring flavoprotein <=> Crotonoyl-CoA + Reduced electron-transferring flavoprotein + CO2 (R02488, EC 1.3.8.6). Catalysed by glutaryl-CoA dehydrogenase: Hrr1229_007685.
(S)-3-Hydroxybutanoyl-CoA => Acetoacetyl-CoA. (S)-3-Hydroxybutanoyl-CoA + NADP+ <=> Acetoacetyl-CoA + NADPH + H+ (R01976, EC 1.1.1.157). Catalysed by 3-hydroxybutyryl-CoA dehydrogenase: Hrr1229_008595.
Acetoacetyl-CoA => Acetyl-CoA. 2 Acetyl-CoA <=> CoA + Acetoacetyl-CoA (R00238, EC 2.3.1.16, 2.3.1.9). Catalysed by acetyl-CoA C-acetyltransferase: Hrr1229_000150, Hrr1229_003235, Hrr1229_010785; acetyl-CoA acyltransferase: Hrr1229_010155.
3-Sulfocatechol => 2-Hydroxymuconate. 3-Sulfocatechol + Oxygen + H2O <=> 2-Hydroxymuconate + Sulfite (R07795, EC 1.13.11.2). Catalysed by catechol 2,3-dioxygenase: Hrr1229_004225.
